One subsystem of iECS88_1305 (pascalaldo/bigg_models_data), a genome-scale metabolic model of an organism or community that the file does not name: 228 reactions and 180 genes (part 1 of 2).

1. acyl-carrier protein synthase, EC 2.7.8.7
   apoprotein + CoA => acyl carrier protein + Adenosine 3',5'-bisphosphate + H+  (cytosol)
   Genes: ECS88_3878 or ECS88_2736

2. 4-amino-4-deoxychorismate synthase, EC 2.6.1.85
   L-Glutamine + chorismate => 4-amino-4-deoxychorismate + L-Glutamate  (cytosol)
   Genes: ECS88_3751 and ECS88_1864

3. 4-aminobenzoate synthase, EC 4.1.3.38
   4-amino-4-deoxychorismate => 4-Aminobenzoate + Pyruvate + H+  (cytosol)
   Genes: ECS88_1110

4. dihydropteroate synthase, EC 2.5.1.15
   4-Aminobenzoate + 6-hydroxymethyl-dihydropterin pyrophosphate => Diphosphate + Dihydropteroate  (cytosol)
   Genes: ECS88_3559

5. dihydrofolate synthase, EC 6.3.2.12, 6.3.2.17
   ATP + Dihydropteroate + L-Glutamate => Phosphate + ADP + 7,8-Dihydrofolate + H+  (cytosol)
   Genes: ECS88_2462

6. dihydrofolate reductase, EC 1.5.1.3
   7,8-Dihydrofolate + NADPH + H+ <=> NADP+ + 5,6,7,8-Tetrahydrofolate  (cytosol)
   Genes: ECS88_1651 or ECS88_0051

7. 1-deoxy-D-xylulose 5-phosphate synthase, EC 2.2.1.7
   Glyceraldehyde 3-phosphate + Pyruvate + H+ => 1-deoxy-D-xylulose 5-phosphate + CO2  (cytosol)
   Genes: ECS88_0415

8. 1-deoxy-D-xylulose reductoisomerase, EC 1.1.1.267
   1-deoxy-D-xylulose 5-phosphate + NADPH + H+ => 2-C-methyl-D-erythritol 4-phosphate + NADP+  (cytosol)
   Genes: ECS88_0183

9. 2-C-methyl-D-erythritol 4-phosphate cytidylyltransferase, EC 2.7.7.60
   2-C-methyl-D-erythritol 4-phosphate + H+ + CTP => Diphosphate + 4-(cytidine 5'-diphospho)-2-C-methyl-D-erythritol  (cytosol)
   Genes: ECS88_3017

10. 4-(cytidine 5'-diphospho)-2-C-methyl-D-erythritol kinase, EC 2.7.1.148
   ATP + 4-(cytidine 5'-diphospho)-2-C-methyl-D-erythritol => H+ + 2-phospho-4-(cytidine 5'-diphospho)-2-C-methyl-D-erythritol + ADP  (cytosol)
   Genes: ECS88_1276

11. 2-C-methyl-D-erythritol 2,4-cyclodiphosphate synthase, EC 4.6.1.12
   2-phospho-4-(cytidine 5'-diphospho)-2-C-methyl-D-erythritol => CMP + 2-C-methyl-D-erythritol 2,4-cyclodiphosphate  (cytosol)
   Genes: ECS88_3016

12. 2C-methyl-D-erythritol 2,4 cyclodiphosphate dehydratase
   2 Flavodoxin reduced + H+ + 2-C-methyl-D-erythritol 2,4-cyclodiphosphate => 2 flavodoxin semi oxidized + H2O + 1-hydroxy-2-methyl-2-(E)-butenyl 4-diphosphate  (cytosol)
   Genes: (ECS88_3175 and ECS88_2691) or (ECS88_0721 and ECS88_2691)

13. 1-hydroxy-2-methyl-2-(E)-butenyl 4-diphosphate reductase (dmpp), EC 1.17.1.2
   1-hydroxy-2-methyl-2-(E)-butenyl 4-diphosphate + H+ + NADH => NAD+ + Dimethylallyl diphosphate + H2O  (cytosol)
   Genes: ECS88_0028

14. dimethylallyltranstransferase, EC 2.5.1.1
   Isopentenyl diphosphate + Dimethylallyl diphosphate => Diphosphate + Geranyl diphosphate  (cytosol)
   Genes: ECS88_0416

15. geranyltranstransferase, EC 2.5.1.10
   Geranyl diphosphate + Isopentenyl diphosphate => Diphosphate + Farnesyl diphosphate  (cytosol)
   Genes: ECS88_0416

16. Heme O synthase, EC 2.5.1.-
   Protoheme + H2O + Farnesyl diphosphate => Diphosphate + Heme O  (cytosol)
   Genes: ECS88_0424

17. Octaprenyl pyrophosphate synthase, EC 2.5.1.90
   5 Isopentenyl diphosphate + Farnesyl diphosphate => 5 Diphosphate + all-trans-Octaprenyl diphosphate  (cytosol)
   Genes: ECS88_3569

18. 1,4-dihydroxy-2-naphthoate octaprenyltransferase, EC 2.5.1.74
   1,4-Dihydroxy-2-naphthoate + all-trans-Octaprenyl diphosphate + H+ => Diphosphate + CO2 + 2-Demethylmenaquinol 8  (cytosol)
   Genes: ECS88_4380

19. S-adenosylmethione:2-demthylmenaquinole methyltransferase (menaquinone 8), EC 2.1.1.163
   S-Adenosyl-L-methionine + 2-Demethylmenaquinol 8 => Menaquinol 8 + S-Adenosyl-L-homocysteine + H+  (cytosol)
   Genes: ECS88_4283

20. Hydroxybenzoate octaprenyltransferase, EC 2.5.1.39
   4-Hydroxybenzoate + all-trans-Octaprenyl diphosphate => Diphosphate + 3-Octaprenyl-4-hydroxybenzoate  (cytosol)
   Genes: ECS88_4513

21. Octaprenyl-hydroxybenzoate decarboxylase, EC 4.1.1.98
   H+ + 3-Octaprenyl-4-hydroxybenzoate => 2-Octaprenylphenol + CO2  (cytosol)
   Genes: ECS88_4291 and ECS88_2458

22. 2-Octaprenylphenol hydroxylase
   2-Octaprenylphenol + 0.5 O2 => 2-Octaprenyl-6-hydroxyphenol  (cytosol)
   Genes: ECS88_4285

23. 2-octaprenyl-6-hydroxyphenol methylase, EC 2.1.1.222
   2-Octaprenyl-6-hydroxyphenol + S-Adenosyl-L-methionine => S-Adenosyl-L-homocysteine + H+ + 2-Octaprenyl-6-methoxyphenol  (cytosol)
   Genes: ECS88_2380

24. 2-octaprenyl-6-methoxyphenol hydroxylase
   2-Octaprenyl-6-methoxyphenol + 0.5 O2 => 2-Octaprenyl-6-methoxy-1,4-benzoquinol  (cytosol)
   Genes: ECS88_3187

25. 2-Octaprenyl-6-methoxy-benzoquinol methylase, EC 2.1.1.201
   2-Octaprenyl-6-methoxy-1,4-benzoquinol + S-Adenosyl-L-methionine => 2-Octaprenyl-3-methyl-6-methoxy- 1,4-benzoquinol + S-Adenosyl-L-homocysteine + H+  (cytosol)
   Genes: ECS88_4283

26. 2-Octaprenyl-3-methyl-6-methoxy-1,4-benzoquinol hydroxylase
   0.5 O2 + 2-Octaprenyl-3-methyl-6-methoxy- 1,4-benzoquinol => 2-Octaprenyl-3-methyl-5-hydroxy-6-methoxy-1,4-benzoquinol  (cytosol)
   Genes: ECS88_0697

27. 3-Dimethylubiquinonol 3-methyltransferase, EC 2.1.1.64
   2-Octaprenyl-3-methyl-5-hydroxy-6-methoxy-1,4-benzoquinol + S-Adenosyl-L-methionine => S-Adenosyl-L-homocysteine + H+ + Ubiquinol-8  (cytosol)
   Genes: ECS88_2380

28. 2-Octaprenyl-3-methyl-6-methoxy-1,4-benzoquinol hydroxylase (anaerobic)
   2-Octaprenyl-3-methyl-6-methoxy- 1,4-benzoquinol + NAD+ + 2 ATP + 3 H2O => 2 Phosphate + 2 ADP + 2-Octaprenyl-3-methyl-5-hydroxy-6-methoxy-1,4-benzoquinol + 3 H+ + NADH  (cytosol)

29. 2-octaprenyl-6-methoxyphenol hydroxylase (anaerobic)
   NAD+ + 2 ATP + 3 H2O + 2-Octaprenyl-6-methoxyphenol => 2 Phosphate + 2-Octaprenyl-6-methoxy-1,4-benzoquinol + 2 ADP + 3 H+ + NADH  (cytosol)

30. 2-Octaprenylphenol hydroxylase (anaerobic)
   2-Octaprenylphenol + NAD+ + 2 ATP + 3 H2O => 2 Phosphate + 2 ADP + 2-Octaprenyl-6-hydroxyphenol + 3 H+ + NADH  (cytosol)

31. Undecaprenyl diphosphate synthase, EC 2.5.1, 2.5.1.31, 2.5.1.
   8 Isopentenyl diphosphate + Farnesyl diphosphate => Undecaprenyl diphosphate + 8 Diphosphate  (cytosol)
   Genes: ECS88_0184

32. isopentenyl-diphosphate D-isomerase, EC 5.3.3.2
   Isopentenyl diphosphate <=> Dimethylallyl diphosphate  (cytosol)
   Genes: ECS88_3169

33. 1-hydroxy-2-methyl-2-(E)-butenyl 4-diphosphate reductase (ipdp), EC 1.17.1.2
   1-hydroxy-2-methyl-2-(E)-butenyl 4-diphosphate + H+ + NADH => NAD+ + H2O + Isopentenyl diphosphate  (cytosol)
   Genes: ECS88_0028

34. 2C methyl D erythritol 2 4 cyclodiphosphate dehydratase
   NADH + 2-C-methyl-D-erythritol 2,4-cyclodiphosphate => NAD+ + H2O + 1-hydroxy-2-methyl-2-(E)-butenyl 4-diphosphate  (cytosol)
   Genes: ECS88_2691

35. Pyridoxine 5'-phosphate synthase
   NAD+ + 1-deoxy-D-xylulose 5-phosphate + O-Phospho-4-hydroxy-L-threonine => Phosphate + CO2 + 2 H2O + H+ + NADH + Pyridoxine 5'-phosphate  (cytosol)
   Genes: ECS88_0057 and ECS88_2737

36. pyridoxine 5'-phosphate oxidase (anaerboic
   NAD+ + Pyridoxine 5'-phosphate => H+ + NADH + Pyridoxal 5'-phosphate  (cytosol)

37. D-alanine transaminase
   D-Alanine + Pyridoxal 5'-phosphate => Pyruvate + Pyridoxamine 5'-phosphate  (cytosol)
   Genes: ECS88_2721 or ECS88_0891

38. hypothetical enyme, EC 3.1.3.74
   H2O + Pyridoxamine 5'-phosphate => Phosphate + Pyridoxamine  (cytosol)

39. pyridoxamine kinase, EC 2.7.1.35
   Pyridoxamine + ATP => ADP + H+ + Pyridoxamine 5'-phosphate  (cytosol)
   Genes: ECS88_2608

40. pyridoxamine 5'-phosphate oxidase, EC 1.4.3.5
   O2 + H2O + Pyridoxamine 5'-phosphate => Hydrogen peroxide + Ammonium + Pyridoxal 5'-phosphate  (cytosol)
   Genes: ECS88_1686

41. alanine transaminase
   L-Alanine + Pyridoxal 5'-phosphate => Pyruvate + Pyridoxamine 5'-phosphate  (cytosol)
   Genes: ECS88_0891 or ECS88_2721

42. Pyridoxal 5-phosphate phosphatase, EC 3.1.3.74
   Pyridoxal 5'-phosphate + H2O => Phosphate + Pyridoxal  (cytosol)
   Genes: ECS88_0443 or ECS88_4254 or ECS88_0782

43. pyridoxal kinase, EC 2.7.1.35
   ATP + Pyridoxal => ADP + H+ + Pyridoxal 5'-phosphate  (cytosol)
   Genes: ECS88_1684 or ECS88_2608

44. pyridoxine 5'-phosphate oxidase, EC 1.4.3.5
   O2 + Pyridoxine 5'-phosphate => Pyridoxal 5'-phosphate + Hydrogen peroxide  (cytosol)
   Genes: ECS88_1686

45. Pyridoxine 5-phosphate phosphatase, EC 3.1.3.74
   H2O + Pyridoxine 5'-phosphate => Phosphate + Pyridoxine  (cytosol)
   Genes: ECS88_0782

46. pyridoxine kinase, EC 2.7.1.35
   ATP + Pyridoxine => ADP + H+ + Pyridoxine 5'-phosphate  (cytosol)
   Genes: ECS88_2608

47. thiazole phosphate synthesis
   1-deoxy-D-xylulose 5-phosphate + ATP + NADPH + H+ + IscS with bound sulfur + dehydroglycine => Diphosphate + AMP + 4-Methyl-5-(2-phosphoethyl)-thiazole + 2 H2O + NADP+ + CO2 + IscS sulfur acceptor protein  (cytosol)
   Genes: ECS88_2706 and ECS88_4453 and ECS88_4450 and ECS88_0419 and ECS88_4452

48. thiamine-phosphate diphosphorylase, EC 2.5.1.3
   2-Methyl-4-amino-5-hydroxymethylpyrimidine diphosphate + 4-Methyl-5-(2-phosphoethyl)-thiazole + H+ => Thiamin monophosphate + Diphosphate  (cytosol)
   Genes: ECS88_4454

49. thiamine-phosphate kinase, EC 2.7.4.16
   ATP + Thiamin monophosphate => ADP + Thiamine diphosphate  (cytosol)
   Genes: ECS88_0412

50. thiamin pyrophosphatase, EC 3.6.1, 3.6.1.-, 3.6.1.15
   H2O + Thiamine diphosphate => Phosphate + Thiamin monophosphate + H+  (cytosol)
   Genes: ECS88_1149

51. ThDP adenylyl transferase, EC 2.7.7
   ADP + Thiamine diphosphate + H+ => Phosphate + adenosine thiamine triphosphate  (cytosol)

52. ISC Cysteine desulfuration
   L-Cysteine + IscS sulfur acceptor protein => IscS with bound sulfur + L-Alanine  (cytosol)
   Genes: ECS88_2706

53. 8-amino-7-oxononanoate synthase, EC 2.3.1.47
   Pimeloyl-[acyl-carrier protein] + L-Alanine => CO2 + 8-Amino-7-oxononanoate + acyl carrier protein  (cytosol)
   Genes: ECS88_0793

54. adenosylmethionine-8-amino-7-oxononanoate transaminase, EC 2.6.1.62
   S-Adenosyl-L-methionine + 8-Amino-7-oxononanoate <=> S-Adenosyl-4-methylthio-2-oxobutanoate + 7,8-Diaminononanoate  (cytosol)
   Genes: ECS88_0791

55. dethiobiotin synthase, EC 6.3.3.3
   ATP + CO2 + 7,8-Diaminononanoate => Phosphate + ADP + 3 H+ + Dethiobiotin  (cytosol)
   Genes: ECS88_0795

56. Biotin synthase
   [2Fe-2S] iron-sulfur cluster + S-Adenosyl-L-methionine + Dethiobiotin => 5'-Deoxyadenosine + L-Methionine + Biotin + H+ + [2Fe-1S] desulfurated iron-sulfur cluster  (cytosol)
   Genes: ECS88_0792

57. ISC [2Fe-2S] regeneration
   IscS with bound sulfur + IscU scaffold protein + [2Fe-1S] desulfurated iron-sulfur cluster => IscS sulfur acceptor protein + 4 H+ + IscU with bound [2Fe-2S] cluster  (cytosol)
   Genes: ECS88_2706 and ECS88_2705

58. ISC [2Fe-2S] Synthesis II
   2 IscS with bound sulfur + 2 Fe2+ + FADH2 + IscU with bound [2Fe-2S] cluster => IscU with two bound [2Fe-2S] clusters + FAD + 2 IscS sulfur acceptor protein + 6 H+  (cytosol)
   Genes: ECS88_4230 and ECS88_2706 and ECS88_2705

59. ISC [4Fe-4S] Reduction
   IscU with two bound [2Fe-2S] clusters + FADH2 + 2 H+ => FAD + IscU with bound [4Fe-4S] cluster  (cytosol)
   Genes: ECS88_2705

60. ISC [4Fe-4S] Transfer
   IscU with bound [4Fe-4S] cluster + 4 H+ => IscU scaffold protein + [4Fe-4S] iron-sulfur cluster  (cytosol)
   Genes: ECS88_2704 and ECS88_2705

61. iron-sulfur cluster damage (peroxide, spontaneous)
   Hydrogen peroxide + 2 [4Fe-4S] iron-sulfur cluster + 2 H+ => 2 Fe3+ + 2 [3Fe-4S] damaged iron-sulfur cluster + 2 H2O  (cytosol)
   Genes: none (spontaneous)

62. iron-sulfur cluster repair
   Fe2+ + [3Fe-4S] damaged iron-sulfur cluster => [4Fe-4S] iron-sulfur cluster  (cytosol)
   Genes: ECS88_4803

63. iron-sulfur cluster damage (nitrous oxide, spontaneous)
   2 [4Fe-4S] iron-sulfur cluster + 2 H+ + 2 Nitric oxide => 2 Fe3+ + 2 [3Fe-4S] damaged iron-sulfur cluster + H2O + Nitrous oxide  (cytosol)
   Genes: none (spontaneous)

64. Fe(III) reduction
   FADH2 + 2 Fe3+ => FAD + 2 Fe2+ + 2 H+  (cytosol)
   Genes: ECS88_4292

65. Ferrochelatase, EC 4.99.1.1
   Fe2+ + Protoporphyrin => Protoheme + 2 H+  (cytosol)
   Genes: ECS88_0472

66. ISC [2Fe-2S] Synthesis
   2 IscS with bound sulfur + 2 Fe2+ + IscU scaffold protein + FADH2 => FAD + 6 H+ + IscU with bound [2Fe-2S] cluster + 2 IscS sulfur acceptor protein  (cytosol)
   Genes: ECS88_4230 and ECS88_2706 and ECS88_2705

67. ISC [2Fe-2S] Transfer
   4 H+ + IscU with bound [2Fe-2S] cluster => [2Fe-2S] iron-sulfur cluster + IscU scaffold protein  (cytosol)
   Genes: ECS88_2704 and ECS88_2705

68. SUF [2Fe-2S] Synthesis
   ATP + H2O + 2 Fe2+ + SufBCD scaffold complex + 2 SufSE with bound sulfur + FADH2 => Phosphate + SufBCD with bound [2Fe-2S] cluster + FAD + 2 SufSE sulfur acceptor complex + ADP + 7 H+  (cytosol)
   Genes: ECS88_4230 and ECS88_1733 and ECS88_1732 and ECS88_1731 and ECS88_1729 and ECS88_1730

69. SUF [2Fe-2S] Synthesis II
   SufBCD with bound [2Fe-2S] cluster + ATP + 2 Fe2+ + H2O + 2 SufSE with bound sulfur + FADH2 => Phosphate + FAD + 2 SufSE sulfur acceptor complex + ADP + SufBCD with two bound [2Fe-2S] clusters + 7 H+  (cytosol)
   Genes: ECS88_4230 and ECS88_1733 and ECS88_1732 and ECS88_1731 and ECS88_1729 and ECS88_1730

70. SUF [4Fe-4S] Reduction
   FADH2 + SufBCD with two bound [2Fe-2S] clusters + 2 H+ => FAD + SufBCD with bound [4Fe-4S] cluster  (cytosol)
   Genes: ECS88_1733 and ECS88_1732 and ECS88_1731

71. SUF [4Fe-4S] Transfer
   SufBCD with bound [4Fe-4S] cluster + 4 H+ => SufBCD scaffold complex + [4Fe-4S] iron-sulfur cluster  (cytosol)
   Genes: ECS88_1734 and ECS88_1733 and ECS88_1732 and ECS88_1731

72. Lipoate synthase
   NAD+ + H+ + [4Fe-4S] iron-sulfur cluster + 2 S-Adenosyl-L-methionine + octanoate (protein bound) => [2Fe-2S] iron-sulfur cluster + 2 Fe2+ + NADH + lipoate (protein bound) + 2 5'-Deoxyadenosine + 2 L-Methionine  (cytosol)
   Genes: ECS88_0669

73. 5'-deoxyadenosine nuclosidase
   5'-Deoxyadenosine + H2O => Adenine + 5'-deoxyribose  (cytosol)
   Genes: ECS88_0170

74. sirohydrochlorin ferrochelatase, EC 4.99.1.4
   Fe2+ + sirohydrochlorin => Siroheme + 3 H+  (cytosol)
   Genes: ECS88_3759

75. SUF [2Fe-2S] regeneration
   ATP + SufBCD scaffold complex + H2O + [2Fe-1S] desulfurated iron-sulfur cluster + SufSE with bound sulfur => SufBCD with bound [2Fe-2S] cluster + Phosphate + SufSE sulfur acceptor complex + ADP + 5 H+  (cytosol)
   Genes: ECS88_1733 and ECS88_1732 and ECS88_1731 and ECS88_1729 and ECS88_1730

76. SUF [2Fe-2S] Transfer
   SufBCD with bound [2Fe-2S] cluster + 4 H+ => [2Fe-2S] iron-sulfur cluster + SufBCD scaffold complex  (cytosol)
   Genes: ECS88_1734 and ECS88_1733 and ECS88_1732 and ECS88_1731

77. SUF Cysteine desulfuration
   L-Cysteine + SufSE sulfur acceptor complex => L-Alanine + SufSE with bound sulfur  (cytosol)
   Genes: ECS88_1729 and ECS88_1730

78. MoaD sulfuration (nadh, assumed)
   IscS with bound sulfur + MoaD Protein with bound AMP + NADH => NAD+ + AMP + IscS sulfur acceptor protein + MoaD Protein with thiocarboxylate  (cytosol)
   Genes: ECS88_2706 and ECS88_0801

79. molybdopterin synthase
   Cu2+ + 2 MoaD Protein with thiocarboxylate + cyclic pyranopterin monophosphate => molybdopterin + 5 H+ + 2 MoaD Protein with carboxylate  (cytosol)
   Genes: ECS88_0801 and ECS88_0802

80. molybdopterin synthase sulfurylase
   ATP + H+ + MoaD Protein with carboxylate => Diphosphate + MoaD Protein with bound AMP  (cytosol)
   Genes: ECS88_0843

81. molybdopterin adenylyltransferase, EC 2.7.7.75
   ATP + H+ + molybdopterin => adenylated molybdopterin + Diphosphate  (cytosol)
   Genes: ECS88_0010

82. bis-molybdenum cofactor synthase
   adenylated molybdopterin + molybdenum cofactor => Cu2+ + AMP + bis-molybdenum cofactor  (cytosol)
   Genes: ECS88_0844

83. bis-molybdopterin guanine dinucleotide synthase (single GDP)
   bis-molybdenum cofactor + H+ + GTP => bis-molybdopterin mono-guanine dinucleotide + Diphosphate  (cytosol)
   Genes: ECS88_4307 or (ECS88_4307 and ECS88_4306)

84. bis-molybdopterin guanine dinucleotide synthase
   bis-molybdopterin mono-guanine dinucleotide + H+ + GTP => bis-molybdopterin guanine dinucleotide + Diphosphate  (cytosol)
   Genes: ECS88_4307 or (ECS88_4307 and ECS88_4306)

85. tungsten bispterin cofactor synthase
   adenylated molybdopterin + tungsten binding cofactor => AMP + Cu2+ + tungsten bispterin cofactor  (cytosol)
   Genes: ECS88_0844

86. tungsten bispterin guanine dinucleotide synthase (single GDP)
   H+ + GTP + tungsten bispterin cofactor => Diphosphate + tungsten bispterin cofactor mono-guanine dinucleotide  (cytosol)
   Genes: ECS88_4307 or (ECS88_4307 and ECS88_4306)

87. tungsten bispterin guanine dinucleotide synthase
   tungsten bispterin cofactor mono-guanine dinucleotide + H+ + GTP => Diphosphate + tungsten bispterin cofactor guanine dinucleotide  (cytosol)
   Genes: ECS88_4307 or (ECS88_4307 and ECS88_4306)

88. molybdenum cofactor synthase
   adenylated molybdopterin + Molybdate + 2 H+ => AMP + molybdenum cofactor + Cu2+ + H2O  (cytosol)
   Genes: ECS88_0844

89. molybdopterin cytidine dinucleotide synthase
   molybdenum cofactor + H+ + CTP => Diphosphate + molybdopterin cytosine dinucleotide  (cytosol)
   Genes: ECS88_3156

90. molybdopterin guanine dinucleotide synthase
   molybdenum cofactor + H+ + GTP => Diphosphate + molybdopterin guanine dinucleotide  (cytosol)
   Genes: ECS88_4307 or (ECS88_4307 and ECS88_4306)

91. tungsten pterin cofactor synthase
   tungstate + adenylated molybdopterin + 2 H+ => Cu2+ + AMP + H2O + tungsten binding cofactor  (cytosol)
   Genes: ECS88_0844

92. thiazole phosphate synthesis
   1-deoxy-D-xylulose 5-phosphate + L-Tyrosine + L-Cysteine + ATP => AMP + H+ + Diphosphate + H2O + 4-Hydroxy-benzyl-alcohol + 4-Methyl-5-(2-phosphoethyl)-thiazole + L-Alanine + CO2  (cytosol)
   Genes: ECS88_2706 and ECS88_4453 and (ECS88_4450 and ECS88_4451) and ECS88_0419 and ECS88_4452

93. gamma-glutamylcysteine synthetase, EC 6.3.2.2
   ATP + L-Cysteine + L-Glutamate => Phosphate + gamma-L-Glutamyl-L-cysteine + ADP + H+  (cytosol)
   Genes: ECS88_2955

94. glutathione synthetase, EC 6.3.2.3
   ATP + Glycine + gamma-L-Glutamyl-L-cysteine => Phosphate + ADP + H+ + Reduced glutathione  (cytosol)
   Genes: ECS88_3229

95. formaldehyde glutathione ligase (spontaneous), EC 4.4.1.22
   Reduced glutathione + Formaldehyde <=> hydroxymethylglutathione  (cytosol)
   Genes: none (spontaneous)

96. formaldehyde dehydrogenase, EC 1.1.1, 1.1.1.284
   NAD+ + hydroxymethylglutathione <=> S-Formylglutathione + H+ + NADH  (cytosol)
   Genes: ECS88_0356

97. S-Formylglutathione hydralase, EC 3.1.2.12
   H2O + S-Formylglutathione => Formate + H+ + Reduced glutathione  (cytosol)
   Genes: ECS88_2302 or ECS88_0355

98. glutathione oxidoreductase, EC 1.8.1.7
   Oxidized glutathione + NADPH + H+ <=> 2 Reduced glutathione + NADP+  (cytosol)
   Genes: ECS88_3905

99. Glutamyl-tRNA synthetase, EC 6.1.1, 6.1.1.17, 6.1.1.24
   tRNA (Glu) + L-Glutamate + ATP => AMP + Diphosphate + L-Glutamyl-tRNA(Glu)  (cytosol)
   Genes: ECS88_2592

100. glutamyl-tRNA reductase, EC 1.2.1.70
   L-Glutamyl-tRNA(Glu) + NADPH + H+ => L-Glutamate 1-semialdehyde + tRNA (Glu) + NADP+  (cytosol)
   Genes: ECS88_1278

101. glutamate-1-semialdehyde aminotransferase, EC 5.4.3.8
   L-Glutamate 1-semialdehyde <=> 5-Amino-4-oxopentanoate  (cytosol)
   Genes: ECS88_0165

102. porphobilinogen synthase, EC 4.2.1.24
   2 5-Amino-4-oxopentanoate => Porphobilinogen + 2 H2O + H+  (cytosol)
   Genes: ECS88_0366

103. hydroxymethylbilane synthase, EC 2.5.1.61, 4.3.1.8
   4 Porphobilinogen + H2O => Hydroxymethylbilane + 4 Ammonium  (cytosol)
   Genes: ECS88_4227

104. uroporphyrinogen-III synthase, EC 4.2.1.75
   Hydroxymethylbilane => H2O + Uroporphyrinogen III  (cytosol)
   Genes: ECS88_4226

105. uroporphyrinogen methyltransferase, EC 2.1.1.107
   Uroporphyrinogen III + 2 S-Adenosyl-L-methionine => 2 S-Adenosyl-L-homocysteine + dihydrosirohydrochlorin + H+  (cytosol)
   Genes: ECS88_4225 or ECS88_3759

106. sirohydrochlorin dehydrogenase (NAD), EC 1.3.1.76
   dihydrosirohydrochlorin + NAD+ => NADH + sirohydrochlorin + H+  (cytosol)
   Genes: ECS88_3759

107. Sirohydrochlorin cobaltochelatase, EC 4.99.1.3
   dihydrosirohydrochlorin + Co2+ => Cobalt-precorrin-2 + 2 H+  (cytosol)
   Genes: ECS88_3759

108. uroporphyrinogen decarboxylase (uroporphyrinogen III), EC 4.1.1.37
   Uroporphyrinogen III + 4 H+ => 4 CO2 + Coproporphyrinogen III  (cytosol)
   Genes: ECS88_4458

Subsystem: Cofactor and Prosthetic Group Biosynthesis